2-Oxocarboxylic acid metabolism - Bradyrhizobium sp. SK17
KEGG pathway brk01210
Organism: Bradyrhizobium sp. SK17 (Prokaryotes > Bacteria > Alphaproteobacteria > Bradyrhizobium)
Genes are placed on KEGG's reference pathway by orthology. The organism may not use every step.
Class: Pathway map

Valine/isoleucine biosynthesis, pyruvate => valine / 2-oxobutanoate => isoleucine (module M00019, complete in this genome)
1. Pyruvate => (S)-2-Acetolactate. (S)-2-Acetolactate + CO2 <=> 2 Pyruvate (R00226, EC 2.2.1.6). Catalysed by acetolactate synthase I/II/III large subunit: CWS35_15640, CWS35_18075, CWS35_28270, CWS35_33160, CWS35_35230, CWS35_35575, CWS35_36335; acetolactate synthase I/III small subunit: CWS35_33150.
2. (S)-2-Acetolactate <=> 3-Hydroxy-3-methyl-2-oxobutanoic acid (R05071, EC 1.1.1.86). Catalysed by ketol-acid reductoisomerase: CWS35_33130.
3. 3-Hydroxy-3-methyl-2-oxobutanoic acid => (R)-2,3-Dihydroxy-3-methylbutanoate. (R)-2,3-Dihydroxy-3-methylbutanoate + NADP+ <=> 3-Hydroxy-3-methyl-2-oxobutanoic acid + NADPH + H+ (R04440, EC 1.1.1.86). Catalysed by ketol-acid reductoisomerase: CWS35_33130.
Alternative to steps 2-3: (S)-2-Acetolactate => (R)-2,3-Dihydroxy-3-methylbutanoate. (R)-2,3-Dihydroxy-3-methylbutanoate + NADP+ <=> (S)-2-Acetolactate + NADPH + H+ (R04439, EC 1.1.1.86). Catalysed by ketol-acid reductoisomerase: CWS35_33130.
4. (R)-2,3-Dihydroxy-3-methylbutanoate => 3-Methyl-2-oxobutanoic acid. (R)-2,3-Dihydroxy-3-methylbutanoate <=> 3-Methyl-2-oxobutanoic acid + H2O (R04441, EC 4.2.1.9). Catalysed by dihydroxy-acid dehydratase: ilvD (CWS35_08100), CWS35_19320, CWS35_21945, ilvD (CWS35_23680).
5. 3-Methyl-2-oxobutanoic acid <=> L-Valine. L-Valine + 2-Oxoglutarate <=> 3-Methyl-2-oxobutanoic acid + L-Glutamate (R01214, EC 2.6.1.42). Catalysed by branched-chain amino acid aminotransferase: CWS35_36960.
6. New starting compound: 2-Oxobutanoate => (S)-2-Aceto-2-hydroxybutanoate. Pyruvate + 2-Oxobutanoate <=> (S)-2-Aceto-2-hydroxybutanoate + CO2 (R08648, EC 2.2.1.6). Catalysed by acetolactate synthase I/II/III large subunit: CWS35_15640, CWS35_18075, CWS35_28270, CWS35_33160, CWS35_35230, CWS35_35575, CWS35_36335; acetolactate synthase I/III small subunit: CWS35_33150.
7. (S)-2-Aceto-2-hydroxybutanoate <=> (R)-3-Hydroxy-3-methyl-2-oxopentanoate (R05069, EC 1.1.1.86). Catalysed by ketol-acid reductoisomerase: CWS35_33130.
8. (R)-3-Hydroxy-3-methyl-2-oxopentanoate => (R)-2,3-Dihydroxy-3-methylpentanoate. (R)-2,3-Dihydroxy-3-methylpentanoate + NADP+ <=> (R)-3-Hydroxy-3-methyl-2-oxopentanoate + NADPH + H+ (R05068, EC 1.1.1.86). Catalysed by ketol-acid reductoisomerase: CWS35_33130.
9. (R)-2,3-Dihydroxy-3-methylpentanoate => (S)-3-Methyl-2-oxopentanoic acid. (R)-2,3-Dihydroxy-3-methylpentanoate <=> (S)-3-Methyl-2-oxopentanoic acid + H2O (R05070, EC 4.2.1.9). Catalysed by dihydroxy-acid dehydratase: ilvD, CWS35_19320, CWS35_21945.
10. (S)-3-Methyl-2-oxopentanoic acid <=> L-Isoleucine. L-Isoleucine + 2-Oxoglutarate <=> (S)-3-Methyl-2-oxopentanoic acid + L-Glutamate (R02199, EC 2.6.1.42). Catalysed by branched-chain amino acid aminotransferase: CWS35_36960.

Citrate cycle, first carbon oxidation, oxaloacetate => 2-oxoglutarate (module M00010, complete in this genome)
1. Oxaloacetate + Acetyl-CoA => Citrate. Citrate + CoA <=> Acetyl-CoA + H2O + Oxaloacetate (R00351, EC 2.3.3.1). Catalysed by citrate synthase: CWS35_04135, CWS35_04140, gltA (CWS35_25815).
2. Citrate => Isocitrate. Citrate <=> cis-Aconitate + H2O (R01325, EC 4.2.1.3). Catalysed by aconitate hydratase: acnA (CWS35_07110). Then: Isocitrate <=> cis-Aconitate + H2O (R01900, EC 4.2.1.3). Catalysed by aconitate hydratase: acnA. Alternatively: Citrate <=> Isocitrate (R01324, EC 4.2.1.3). Catalysed by aconitate hydratase: acnA.
3. Isocitrate => 2-Oxoglutarate. Isocitrate + NADP+ <=> Oxalosuccinate + NADPH + H+ (R01899, EC 1.1.1.42). Catalysed by isocitrate dehydrogenase: CWS35_30775. Then: Oxalosuccinate <=> 2-Oxoglutarate + CO2 (R00268, EC 1.1.1.42). Catalysed by isocitrate dehydrogenase: CWS35_30775. Alternatively: Isocitrate + NADP+ <=> 2-Oxoglutarate + CO2 + NADPH + H+ (R00267, EC 1.1.1.42). Catalysed by isocitrate dehydrogenase: CWS35_30775.

Ornithine biosynthesis, glutamate => ornithine (module M00028, complete in this genome)
1. L-Glutamate => N-Acetyl-L-glutamate. Acetyl-CoA + L-Glutamate <=> CoA + N-Acetyl-L-glutamate (R00259, EC 2.3.1.1). Catalysed by glutamate N-acetyltransferase / amino-acid N-acetyltransferase: CWS35_04290.
2. N-Acetyl-L-glutamate => N-Acetyl-L-glutamate 5-phosphate. ATP + N-Acetyl-L-glutamate <=> ADP + N-Acetyl-L-glutamate 5-phosphate (R02649, EC 2.7.2.8). Catalysed by acetylglutamate kinase: argB (CWS35_09350).
3. N-Acetyl-L-glutamate 5-phosphate => N-Acetyl-L-glutamate 5-semialdehyde. N-Acetyl-L-glutamate 5-semialdehyde + Orthophosphate + NADP+ <=> N-Acetyl-L-glutamate 5-phosphate + NADPH + H+ (R03443, EC 1.2.1.38). Catalysed by N-acetyl-gamma-glutamyl-phosphate reductase: CWS35_23345, argC (CWS35_23350).
4. N-Acetyl-L-glutamate 5-semialdehyde => N-Acetylornithine. N-Acetylornithine + 2-Oxoglutarate <=> N-Acetyl-L-glutamate 5-semialdehyde + L-Glutamate (R02283, EC 2.6.1.11). Catalysed by acetylornithine/N-succinyldiaminopimelate aminotransferase: CWS35_10255, CWS35_24380.
5. N-Acetylornithine => L-Ornithine. N-Acetylornithine + H2O <=> Acetate + L-Ornithine (R00669, EC 3.5.1.16). Catalysed by acetylornithine deacetylase: CWS35_20145, argE (CWS35_20460), CWS35_22570, CWS35_29990. Alternatively: N-Acetylornithine + L-Glutamate <=> L-Ornithine + N-Acetyl-L-glutamate (R02282, EC 2.3.1.35). Catalysed by glutamate N-acetyltransferase / amino-acid N-acetyltransferase: CWS35_04290.

Leucine biosynthesis, 2-oxoisovalerate => 2-oxoisocaproate (module M00432, complete in this genome)
1. 3-Methyl-2-oxobutanoic acid + Acetyl-CoA => alpha-Isopropylmalate. alpha-Isopropylmalate + CoA <=> Acetyl-CoA + 3-Methyl-2-oxobutanoic acid + H2O (R01213, EC 2.3.3.13). Catalysed by 2-isopropylmalate synthase: CWS35_28395, CWS35_32945.
2. alpha-Isopropylmalate => (2R,3S)-3-Isopropylmalate. alpha-Isopropylmalate <=> 2-Isopropylmaleate + H2O (R03968, EC 4.2.1.33). Catalysed by 3-isopropylmalate/(R)-2-methylmalate dehydratase large subunit: leuC (CWS35_06990), leuC (CWS35_13585); 3-isopropylmalate/(R)-2-methylmalate dehydratase small subunit: leuD (CWS35_06950), leuD (CWS35_13590). Then: (2R,3S)-3-Isopropylmalate <=> 2-Isopropylmaleate + H2O (R04001, EC 4.2.1.33). Catalysed by 3-isopropylmalate/(R)-2-methylmalate dehydratase large subunit: leuC; 3-isopropylmalate/(R)-2-methylmalate dehydratase small subunit: leuD.
3. (2R,3S)-3-Isopropylmalate => 4-Methyl-2-oxopentanoate. (2R,3S)-3-Isopropylmalate + NAD+ <=> (2S)-2-Isopropyl-3-oxosuccinate + NADH + H+ (R04426, EC 1.1.1.85). Catalysed by 3-isopropylmalate dehydrogenase: leuB (CWS35_06910), leuB (CWS35_13595), CWS35_17160. Then: 4-Methyl-2-oxopentanoate + CO2 <=> (2S)-2-Isopropyl-3-oxosuccinate (R01652). Non-enzymatic.

Isoleucine biosynthesis, pyruvate => 2-oxobutanoate (module M00535, partly present)
1. Pyruvate => (R)-2-Methylmalate. Reaction R07399. No gene is listed for this step.
2. (R)-2-Methylmalate => 2-Methylmaleate. (R)-2-Methylmalate <=> 2-Methylmaleate + H2O (R03896, EC 4.2.1.35). Catalysed by 3-isopropylmalate/(R)-2-methylmalate dehydratase large subunit: leuC; 3-isopropylmalate/(R)-2-methylmalate dehydratase small subunit: leuD.
3. 2-Methylmaleate => D-erythro-3-Methylmalate. 2-Methylmaleate + H2O <=> D-erythro-3-Methylmalate (R03898, EC 4.2.1.35). Catalysed by 3-isopropylmalate/(R)-2-methylmalate dehydratase large subunit: leuC; 3-isopropylmalate/(R)-2-methylmalate dehydratase small subunit: leuD.
4. D-erythro-3-Methylmalate => 2-Oxobutanoate. 2-Oxobutanoate + CO2 + NADH + H+ <=> D-erythro-3-Methylmalate + NAD+ (R00994, EC 1.1.1.85). Catalysed by 3-isopropylmalate dehydrogenase: leuB, CWS35_17160.

Further reactions
L-Aspartate => 4-Phospho-L-aspartate. ATP + L-Aspartate <=> ADP + 4-Phospho-L-aspartate (R00480, EC 2.7.2.4). Catalysed by aspartate kinase: CWS35_04360.
4-Phospho-L-aspartate => L-Aspartate 4-semialdehyde. L-Aspartate 4-semialdehyde + Orthophosphate + NADP+ <=> 4-Phospho-L-aspartate + NADPH + H+ (R02291, EC 1.2.1.11). Catalysed by aspartate-semialdehyde dehydrogenase: CWS35_06925, CWS35_23995.
Links 2-Oxoglutarate + L-Phenylalanine and L-Glutamate + Phenylpyruvate. L-Phenylalanine + 2-Oxoglutarate <=> Phenylpyruvate + L-Glutamate (R00694, EC 2.6.1.1). Catalysed by aspartate aminotransferase: CWS35_01455, CWS35_12490.
Links 2-Oxoglutarate + L-Tyrosine and L-Glutamate + 3-(4-Hydroxyphenyl)pyruvate. L-Tyrosine + 2-Oxoglutarate <=> 3-(4-Hydroxyphenyl)pyruvate + L-Glutamate (R00734, EC 2.6.1.1). Catalysed by aspartate aminotransferase: CWS35_01455, CWS35_12490.
2-Oxoglutarate => Succinyl-CoA. 2 Reduced ferredoxin + Succinyl-CoA + CO2 + 2 H+ <=> 2 Oxidized ferredoxin + 2-Oxoglutarate + CoA (R01197, EC 1.2.7.11, 1.2.7.3). Catalysed by 2-oxoglutarate/2-oxoacid ferredoxin oxidoreductase subunit alpha: CWS35_34365; 2-oxoglutarate/2-oxoacid ferredoxin oxidoreductase subunit beta: CWS35_34370.
2-Oxoglutarate => Succinyl-CoA. 2-Oxoglutarate + CoA + NAD+ <=> Succinyl-CoA + CO2 + NADH + H+ (R08549, EC 1.2.1.105). Catalysed by 2-oxoglutarate dehydrogenase E1 component: sucA (CWS35_07175); dihydrolipoyl dehydrogenase: CWS35_07190, lpdA (CWS35_25555); 2-oxoglutarate dehydrogenase E2 component (dihydrolipoamide succinyltransferase): CWS35_07180.
2-Oxoadipate => Glutaryl-CoA. 2-Oxoadipate + CoA + NAD+ <=> Glutaryl-CoA + CO2 + NADH + H+ (R01933, EC 1.2.1.-). Catalysed by dihydrolipoyl dehydrogenase: CWS35_07190, lpdA; 2-oxoglutarate dehydrogenase E2 component (dihydrolipoamide succinyltransferase): CWS35_07180.
2-Oxoadipate <=> L-2-Aminoadipate. L-2-Aminoadipate + 2-Oxoglutarate <=> 2-Oxoadipate + L-Glutamate (R01939, EC 2.6.1.39). Catalysed by 2-aminoadipate transaminase: CWS35_15305.
Pyruvate => Acetyl-CoA. Pyruvate + CoA + NAD+ <=> Acetyl-CoA + CO2 + NADH + H+ (R00209, EC 1.2.1.104). Catalysed by pyruvate dehydrogenase E1 component subunit alpha: pdhA (CWS35_25575); pyruvate dehydrogenase E1 component subunit beta: CWS35_25570; pyruvate dehydrogenase E1 component: CWS35_17350; dihydrolipoyl dehydrogenase: CWS35_07190, lpdA; pyruvate dehydrogenase E2 component (dihydrolipoyllysine-residue acetyltransferase): CWS35_25560.
Pyruvate => Acetyl-CoA. 2 Reduced ferredoxin + Acetyl-CoA + CO2 + 2 H+ <=> 2 Oxidized ferredoxin + Pyruvate + CoA (R01196, EC 1.2.7.11). Catalysed by 2-oxoglutarate/2-oxoacid ferredoxin oxidoreductase subunit alpha: CWS35_34365; 2-oxoglutarate/2-oxoacid ferredoxin oxidoreductase subunit beta: CWS35_34370.
3-Methyl-2-oxobutanoic acid => 2-Methylpropanoyl-CoA. 3-Methyl-2-oxobutanoic acid + CoA + NAD+ <=> 2-Methylpropanoyl-CoA + CO2 + NADH + H+ (R01210, EC 1.2.1.25). Catalysed by dihydrolipoyl dehydrogenase: CWS35_07190, lpdA.
2-Oxobutanoate <=> (S)-2-Aminobutanoate. (S)-2-Aminobutanoate + 2-Oxoglutarate <=> 2-Oxobutanoate + L-Glutamate (R10991, EC 2.6.1.42). Catalysed by branched-chain amino acid aminotransferase: CWS35_36960.
(S)-3-Methyl-2-oxopentanoic acid => (S)-2-Methylbutanoyl-CoA. (S)-3-Methyl-2-oxopentanoic acid + CoA + NAD+ <=> (S)-2-Methylbutanoyl-CoA + CO2 + NADH + H+ (R03171, EC 1.2.1.25). Catalysed by dihydrolipoyl dehydrogenase: CWS35_07190, lpdA.
Oxaloacetate <=> L-Aspartate. L-Aspartate + 2-Oxoglutarate <=> Oxaloacetate + L-Glutamate (R00355, EC 2.6.1.1). Catalysed by aspartate aminotransferase: CWS35_01455, CWS35_12490.
alpha-Isopropylmalate => (2R,3S)-3-Isopropylmalate. (2R,3S)-3-Isopropylmalate <=> alpha-Isopropylmalate (R10170, EC 4.2.1.33). Catalysed by 3-isopropylmalate/(R)-2-methylmalate dehydratase large subunit: leuC; 3-isopropylmalate/(R)-2-methylmalate dehydratase small subunit: leuD.
(2R,3S)-3-Isopropylmalate => 4-Methyl-2-oxopentanoate. (2R,3S)-3-Isopropylmalate + NAD+ <=> 4-Methyl-2-oxopentanoate + CO2 + NADH + H+ (R10052, EC 1.1.1.85). Catalysed by 3-isopropylmalate dehydrogenase: leuB, CWS35_17160.
4-Methyl-2-oxopentanoate <=> L-Leucine. L-Leucine + 2-Oxoglutarate <=> 4-Methyl-2-oxopentanoate + L-Glutamate (R01090, EC 2.6.1.42). Catalysed by branched-chain amino acid aminotransferase: CWS35_36960.
4-Methyl-2-oxopentanoate => 3-Methylbutanoyl-CoA. 4-Methyl-2-oxopentanoate + CoA + NAD+ <=> 3-Methylbutanoyl-CoA + CO2 + NADH + H+ (R01651, EC 1.2.1.25). Catalysed by dihydrolipoyl dehydrogenase: CWS35_07190, lpdA.
L-Alanine <=> Pyruvate. L-Alanine + Glyoxylate <=> Pyruvate + Glycine (R00369, EC 2.6.1.44, 2.6.1.-). Catalysed by alanine-glyoxylate transaminase / serine-glyoxylate transaminase / serine-pyruvate transaminase: CWS35_07605, CWS35_31955, CWS35_31965; 2-aminoadipate transaminase: CWS35_15305.
2-(2'-Methylthio)ethylmalic acid <=> 3-(2'-Methylthio)ethylmalic acid (R08620, EC 4.2.1.170). Catalysed by 3-isopropylmalate/(R)-2-methylmalate dehydratase large subunit: leuC.
Links 2-Oxo-5-methylthiopentanoic acid and Homomethionine. 2-Oxo-5-methylthiopentanoic acid + L-Amino acid <=> Homomethionine + 2-Oxo acid (R08622, EC 2.6.1.-). Catalysed by branched-chain amino acid aminotransferase: CWS35_36960.
2-(3'-Methylthio)propylmalic acid <=> 3-(3'-Methylthio)propylmalic acid (R08624, EC 4.2.1.170). Catalysed by 3-isopropylmalate/(R)-2-methylmalate dehydratase large subunit: leuC.
Links 2-Oxo-6-methylthiohexanoic acid and Dihomomethionine. 2-Oxo-6-methylthiohexanoic acid + L-Amino acid <=> Dihomomethionine + 2-Oxo acid (R08626, EC 2.6.1.-). Catalysed by branched-chain amino acid aminotransferase: CWS35_36960.
2-(4'-Methylthio)butylmalic acid <=> 3-(4'-Methylthio)butylmalic acid (R08628, EC 4.2.1.170). Catalysed by 3-isopropylmalate/(R)-2-methylmalate dehydratase large subunit: leuC.
2-(5'-Methylthio)pentylmalic acid <=> 3-(5'-Methylthio)pentylmalic acid (R08634, EC 4.2.1.170). Catalysed by 3-isopropylmalate/(R)-2-methylmalate dehydratase large subunit: leuC.
2-(6'-Methylthio)hexylmalic acid <=> 3-(6'-Methylthio)hexylmalic acid (R08641, EC 4.2.1.170). Catalysed by 3-isopropylmalate/(R)-2-methylmalate dehydratase large subunit: leuC.
2-(7'-Methylthio)heptylmalic acid <=> 3-(7'-Methylthio)heptylmalic acid (R08645, EC 4.2.1.170). Catalysed by 3-isopropylmalate/(R)-2-methylmalate dehydratase large subunit: leuC.

Modules complete in this genome
Valine/isoleucine biosynthesis, pyruvate => valine / 2-oxobutanoate => isoleucine (M00019)
Ornithine biosynthesis, glutamate => ornithine (M00028)
Citrate cycle, first carbon oxidation, oxaloacetate => 2-oxoglutarate (M00010)
Citrate cycle, second carbon oxidation, 2-oxoglutarate => oxaloacetate (M00011)
Leucine biosynthesis, 2-oxoisovalerate => 2-oxoisocaproate (M00432)
Pyruvate oxidation, pyruvate => acetyl-CoA (M00307)
